De Novo Triacylglycerol Biosynthesis TG(18:0/22:2(13Z,16Z)/18:1(11Z)) (PW134915)

Organism: Mus musculus
Category: Metabolic
Propagated by homology from PW019528

Summary
A triglyceride (TG, triacylglycerol, TAG, or triacylglyceride) is an ester derived from glycerol and three fatty acids. Triglycerides are the main constituents of body fat in humans and other animals, as well as vegetable fat. They are also present in the blood to enable the bidirectional transference of adipose fat and blood glucose from the liver, and are a major component of human skin oils. (Wikipedia) De novo biosynthesis of triglycerides is also known as the phosphatidic acid pathway, and it is mainly associated with the liver and adipose tissue. All membrane-localized enzymes are coloured dark green in the image. First, dihydroxyacetone phosphate (or glycerone phosphate) from glycolysis is used by the cytosolic enzyme glycerol-3-phosphate dehydrogenase [NAD(+)] to synthesize sn-glycerol 3-phosphate. Second, the mitochondrial outer membrane enzyme glycerol-3-phosphate acyltransferase esterifies an acyl-group to the sn-1 position of sn-glycerol 3-phosphate to form 1-acyl-sn-glycerol 3-phosphate (lysophosphatidic acid or LPA). The next three steps are localized to the endoplasmic reticulum membrane. The enzyme 1-acyl-sn-glycerol-3-phosphate acyltransferase converts LPA into phosphatidic acid (1,2-diacyl-sn-glycerol 3-phosphate) by esterifying an acyl-group to the sn-2 position of the glycerol backbone. Next, magnesium-dependent phosphatidate phosphatase catalyzes the conversion of phosphatidic acid into diacylglycerol. Last, the enzyme diacylglycerol O-acyltransferase synthesizes triacylglycerol from diacylglycerol and a fatty acyl-CoA.

Reactions among these elements
1. Dihydroxyacetone phosphate + NADH => Glycerol 3-phosphate + NAD; catalysed by Glycerol-3-phosphate dehydrogenase [NAD(+)], cytoplasmic (Gpd1)
2. Stearoyl-CoA + Glycerol 3-phosphate => Coenzyme A + LysoPA(18:0/0:0); catalysed by Glycerol-3-phosphate acyltransferase (Gpam), glycerol-3-phosphate acyltransferase
3. LysoPA(18:0/0:0) + Docosadienoyl-CoA => Coenzyme A + PA(18:0/22:2(13Z,16Z)); catalysed by 1-Acyl-sn-glycerol-3-phosphate acyltransferase (Agpat2)
4. PA(18:0/22:2(13Z,16Z)) + Water => DG(18:0/22:2(13Z,16Z)/0:0) + Phosphate; catalysed by Phosphatidate phosphatase (Lpin1)
5. DG(18:0/22:2(13Z,16Z)/0:0) + cis-Vaccenoyl-CoA => TG(18:0/22:2(13Z,16Z)/18:1(11Z)) + Coenzyme A; catalysed by Diacylglycerol O-acyltransferase

Proteins
Glycerol-3-phosphate dehydrogenase [NAD(+)], cytoplasmic (Gpd1, P13707)

Metabolites
cis-Vaccenoyl-CoA; Coenzyme A; DG(18:0/22:2(13Z,16Z)/0:0); Dihydroxyacetone phosphate; Docosadienoyl-CoA; Glycerol 3-phosphate; Hydrogen Ion; LysoPA(18:0/0:0); NAD; NADH; PA(18:0/22:2(13Z,16Z)); Phosphate; Stearoyl-CoA; TG(18:0/22:2(13Z,16Z)/18:1(11Z)); Water